One subsystem of . (ModelSEED/MicrobiomeNotebooks), a genome-scale metabolic model of Segatella buccae D17: 6 reactions and 5 genes.
The model file names no subsystems; reactions are grouped by the subsystem or pathway that their identifiers have in BiGG, VMH, KEGG or MetaCyc, so a group may be only a fragment of its pathway.

- ATP + Toxopyrimidine → ADP + H+ + 4-Amino-5-phosphomethyl-2-methylpyrimidine in the cytosol. ATP:4-amino-5-hydroxymethyl-2-methylpyrimidine 5-phosphotransferase (EC 2.7.1.49), encoded by HGDLEC_06830.
- ATP + H+ + 4-Amino-5-phosphomethyl-2-methylpyrimidine → ADP + 4-Amino-2-methyl-5-diphosphomethylpyrimidine in the cytosol. ATP:4-amino-2-methyl-5-phosphomethylpyrimidine phosphotransferase (EC 2.7.4.7), encoded by HGDLEC_06830.
- ATP + Thiamin → AMP + TPP + H+ in the cytosol. ATP:thiamine diphosphotransferase (EC 2.7.6.2), encoded by HGDLEC_00010 or HGDLEC_00010.
- Pyruvate + H+ + Glyceraldehyde3-phosphate → CO2 + 1-deoxy-D-xylulose5-phosphate in the cytosol. 1-Deoxy-D-xylulose-5-phosphate pyruvate-lyase (carboxylating) (EC 2.2.1.7), encoded by HGDLEC_05030.
- ATP + H+ + Thiamine phosphate → ADP + TPP in the cytosol. ATP:thiamin-phosphate phosphotransferase (EC 2.7.4.16), encoded by HGDLEC_03665.
- (2R,5Z)-4-methyl-5-[2-(phosphonatooxy)ethylidene]-2,5-dihydro-1,3-thiazole-2-carboxylate → 2-(2-Carboxy-4-methylthiazol-5-yl)ethyl phosphate in the cytosol. 2-(2-carboxy-4-methylthiazol-5-yl)ethyl phosphate isomerase (EC 5.3.99.10), encoded by HGDLEC_02955.

Subsystem: Thiamine metabolism